Phospholipid Biosynthesis CL(16:0/16:0/18:1(9Z)/16:1(9Z)) (SMP0001297, PW001281)

Organism: Escherichia coli
Category: Metabolite Pathway / Metabolic

Summary
Phospholipids are membrane components in E. coli. The major phospholipids of E. coli are phosphatidylethanolamine, phosphatidylglycerol, and cardiolipin. All phospholipids contain sn-glycerol-3-phosphate esterified with fatty acids at the sn-1 and sn-2 positions. The reaction starts from a glycerone phosphate (dihydroxyacetone phosphate) produced in glycolysis. The glycerone phosphate is transformed into an sn-glycerol 3-phosphate (glycerol 3 phosphate) by NADPH-driven glycerol-3-phosphate dehydrogenase. sn-Glycerol 3-phosphate is transformed to a 1-acyl-sn-glycerol 3-phosphate (lysophosphatidic acid). This can be achieved by an sn-glycerol-3-phosphate acyltransferase that interacts either with a long-chain acyl-CoA or with an acyl-[acp]. The 1-acyl-sn-glycerol 3-phosphate is transformed into a 1,2-diacyl-sn-glycerol 3-phosphate (phosphatidic acid) through a 1-acylglycerol-3-phosphate O-acyltransferase. This compound is then converted into a CPD-diacylglycerol through a CTP phosphatidate cytididyltransferase. CPD-diacylglycerol can be transformed either into an L-1-phosphatidylserine or an L-1-phosphatidylglycerol-phosphate through a phosphatidylserine synthase or a phosphatidylglycerophosphate synthase, respectively. The L-1-phosphatidylserine transforms into L-1-phosphatidylethanolamine through a phosphatidylserine decarboxylase. On the other hand, L-1-phosphatidylglycerol-phosphate gets transformed into an L-1-phosphatidyl-glycerol through a phosphatidylglycerophosphatase. These 2 products combine to produce a cardiolipin and an ethanolamine. The L-1 phosphatidyl-glycerol can also interact with cardiolipin synthase resulting in a glycerol and a cardiolipin.

Proteins
1-acyl-sn-glycerol-3-phosphate acyltransferase (plsC, P26647); Glycerol-3-phosphate dehydrogenase [NAD(P)+] (gpsA, P0A6S7); Phosphatidylglycerophosphatase A (pgpA, P18200); CDP-diacylglycerol--serine O-phosphatidyltransferase (pssA, P23830); Acyl carrier protein (acpP, P0A6A8); Glycerol-3-phosphate acyltransferase (plsB, P0A7A7); CDP-diacylglycerol--glycerol-3-phosphate 3-phosphatidyltransferase (pgsA, P0ABF8); cardiolipin synthase c (clsC, P75919); Phosphatidate cytidylyltransferase (cdsA, P0ABG1); Phosphatidylserine decarboxylase proenzyme (psd, P0A8K1); Phosphatidylglycerophosphatase B (pgpB, P0A924)

Metabolites
CDP-DG(19:1(9Z)/18:1(9Z)); CL(16:0/16:0/18:1(9Z)/16:1(9Z)); Carbon dioxide; Coenzyme A; Cytidine monophosphate; Cytidine triphosphate; DG(19:1(9Z)/18:1(9Z)/0:0); Dihydroxyacetone phosphate; Ethanolamine; Glycerol 3-phosphate; Hydrogen Ion; Hydrogen ion; L-Serine; LPA(18:1(9Z)/0:0); NADP; NADPH; Octadecenoyl-CoA (N-C18:1CoA); PE(16:1(9Z)/18:1(9Z)); PG(16:0/16:0); PGP(16:0/16:0); PGP(18:1(9Z)/18:1(9Z)); PS(16:1(9Z)/18:1(9Z)); PS(19:iso/18:1(9Z)); Phosphate; Pyrophosphate; Stearoyl-CoA; Water

Reactions and transport
1. Dihydroxyacetone phosphate + Hydrogen Ion + NADPH => NADP + Glycerol 3-phosphate; enzyme: glycerol-3-phosphate dehydrogenase (aerobic) (gpsA); EC 1.1.1.94
2. Acyl carrier protein (acpP) + Glycerol 3-phosphate => Acyl carrier protein (acpP) + LPA(18:1(9Z)/0:0); enzyme: Glycerol-3-phosphate acyltransferase (plsB)
3. LPA(18:1(9Z)/0:0) + Stearoyl-CoA => Coenzyme A + DG(19:1(9Z)/18:1(9Z)/0:0); enzyme: 1-acyl-sn-glycerol-3-phosphate acyltransferase (plsC)
4. Cytidine triphosphate + Hydrogen Ion + DG(19:1(9Z)/18:1(9Z)/0:0) => CDP-DG(19:1(9Z)/18:1(9Z)) + Pyrophosphate; enzyme: Phosphatidate cytidylyltransferase (cdsA)
5. CDP-DG(19:1(9Z)/18:1(9Z)) + Glycerol 3-phosphate => Cytidine monophosphate + Hydrogen Ion + PGP(18:1(9Z)/18:1(9Z)); enzyme: CDP-diacylglycerol--glycerol-3-phosphate 3-phosphatidyltransferase (pgsA)
6. CDP-DG(19:1(9Z)/18:1(9Z)) + L-Serine => Cytidine monophosphate + Hydrogen Ion + PS(19:iso/18:1(9Z)); enzyme: CDP-diacylglycerol--serine O-phosphatidyltransferase (pssA)
7. Acyl carrier protein (acpP) + LPA(18:1(9Z)/0:0) => Acyl carrier protein (acpP) + DG(19:1(9Z)/18:1(9Z)/0:0); enzyme: 1-acyl-sn-glycerol-3-phosphate acyltransferase (plsC)
8. Octadecenoyl-CoA (N-C18:1CoA) + Glycerol 3-phosphate => Coenzyme A + LPA(18:1(9Z)/0:0); enzyme: Glycerol-3-phosphate acyltransferase (plsB)
9. Water + PGP(16:0/16:0) => PG(16:0/16:0) + Phosphate; enzyme: phosphatidylglycerophosphatase (pgpB, pgpA)
10. Hydrogen ion + PS(16:1(9Z)/18:1(9Z)) => Carbon dioxide + PE(16:1(9Z)/18:1(9Z)); enzyme: Phosphatidylserine decarboxylase proenzyme (psd)
11. PG(16:0/16:0) + PE(16:1(9Z)/18:1(9Z)) => Ethanolamine + CL(16:0/16:0/18:1(9Z)/16:1(9Z)); enzyme: cardiolipin synthase c (clsC)

Linked pathways
glycolysis and pyruvate dehydrogenase (SMP00807)

References
PMID 26443744, PMID 8041620, PMID 9278503, PMID 16738553, PMID 10074094, PMID 6251087, PMID 6997313, PMID 1557036, PMID 2995358, PMID 2002065, PMID 9205837, PMID 3042771, PMID 7610040, PMID 3003065, PMID 8195097, PMID 9097040, PMID 2846511, PMID 8940025